Path2Models BMID000000141681: Valine, leucine and isoleucine biosynthesis
Organism: Thermoanaerobacterium xylanolyticum (strain ATCC 49914 / DSM 7097 / LX-11)
23 reactions and 11 genes.
The model assigns no subsystems; reactions are grouped by the KEGG pathway of their KEGG reaction, so a group may be only a fragment of its pathway. Arrows are two-way because the pipeline did not curate directions.

- H2O + citraconate(2-) <-> D-erythro-3-methylmalate(2-) in the intracellular. R03898 (EC 4.2.1.35), encoded by Thexy_0015 or Thexy_0016. KEGG R03898.
- NADH(2-) + CO(2) + 2-oxobutanoate <-> D-erythro-3-methylmalate(2-) + NAD(+) in the intracellular. (2R,3S)-3-methylmalate:NAD+ oxidoreductase (EC 1.1.1.85, 1.1.1.n5), encoded by Thexy_0017. KEGG R00994.
- H(+) + NADH(2-) + NH4(+) + 4-methyl-2-oxopentanoate <-> L-leucine zwitterion + H2O + NAD(+) in the intracellular. L-leucine:NAD+ oxidoreductase (deaminating) (EC 1.4.1.9), encoded by Thexy_1634 or Thexy_1537. KEGG R01088.
- 4-methyl-2-oxopentanoate + L-glutamate <-> L-leucine zwitterion + 2-oxoglutarate in the intracellular. L-Leucine:2-oxoglutarate aminotransferase (EC 2.6.1.42, 2.6.1.6, 2.6.1.67), encoded by Thexy_1537 or Thexy_1634. KEGG R01090.
- 3-methyl-2-oxobutanoate + L-glutamate <-> L-valine zwitterion + 2-oxoglutarate in the intracellular. L-Valine:2-oxoglutarate aminotransferase (EC 2.6.1.42, 2.6.1.6), encoded by Thexy_1537 or Thexy_1634. KEGG R01214.
- 2-oxoglutarate + L-isoleucine zwitterion <-> (S)-3-methyl-2-oxovalerate + L-glutamate in the intracellular. L-Isoleucine:2-oxoglutarate aminotransferase (EC 2.6.1.42, 2.6.1.67), encoded by Thexy_1537 or Thexy_1634. KEGG R02199.
- H2O + (S)-3-methyl-2-oxovalerate <-> (2R,3R)-2,3-dihydroxy-3-methylpentanoate in the intracellular. (R)-2,3-Dihydroxy-3-methylpentanoate hydro-lyase (EC 4.2.1.9), encoded by Thexy_0018. KEGG R05070.
- H(+) + (R)-3-hydroxy-3-methyl-2-oxopentanoate + NADPH <-> (2R,3R)-2,3-dihydroxy-3-methylpentanoate + NADP(+) in the intracellular. (R)-2,3-Dihydroxy-3-methylpentanoate:NADP+ oxidoreductase (isomerizing) (EC 1.1.1.86), encoded by Thexy_0013. KEGG R05068.
- H(+) + 3-hydroxy-3-methyl-2-oxobutanoate + NADPH <-> NADP(+) + 2,3-dihydroxy-3-methylbutanoate in the intracellular. (R)-2,3-Dihydroxy-3-methylbutanoate:NADP+ oxidoreductase (isomerizing) (EC 1.1.1.86), encoded by Thexy_0013. KEGG R04440.
- 2,3-dihydroxy-3-methylbutanoate <-> H2O + 3-methyl-2-oxobutanoate in the intracellular. 2,3-Dihydroxy-3-methylbutanoate hydro-lyase (EC 4.2.1.9), encoded by Thexy_0018. KEGG R01209, R04441.
- H2O + acetyl-CoA(4-) + 3-methyl-2-oxobutanoate <-> H(+) + CoA + (2S)-2-isopropylmalate(2-) in the intracellular. acetyl-CoA:3-methyl-2-oxobutanoate C-acetyltransferase (thioester-hydrolysing, carboxymethyl-forming) (EC 2.3.3.13, 4.1.3.12), encoded by Thexy_0014 or Thexy_0776. KEGG R01213.
- (2S)-2-isopropylmalate(2-) <-> 2-isopropylmaleate(2-) + H2O in the intracellular. 2-Isopropylmalate hydro-lyase (EC 4.2.1.33), encoded by Thexy_0015 or Thexy_0016. KEGG R03968.
- (2R,3S)-3-isopropylmalate(2-) <-> 2-isopropylmaleate(2-) + H2O in the intracellular. 3-Isopropylmalate hydro-lyase (EC 4.2.1.33), encoded by Thexy_0015 or Thexy_0016. KEGG R04001.
- H(+) + NADH(2-) + NH4(+) + 3-methyl-2-oxobutanoate <-> L-valine zwitterion + H2O + NAD(+) in the intracellular. L-Valine:NAD+ oxidoreductase(deaminating) (EC 1.4.1.23, 1.4.1.9), encoded by Thexy_1634 or Thexy_1537. KEGG R01434.
- H(+) + NADH(2-) + (2S)-2-isopropyl-3-oxosuccinate(2-) <-> NAD(+) + (2R,3S)-3-isopropylmalate(2-) in the intracellular. 3-Isopropylmalate:NAD+ oxidoreductase (EC 1.1.1.85), encoded by Thexy_0017. KEGG R04426.
- H2O + L-isoleucine zwitterion + NAD(+) <-> H(+) + NADH(2-) + NH4(+) + (S)-3-methyl-2-oxovalerate in the intracellular. L-Isoleucine:NAD+ oxidoreductase(deaminating) (EC 1.4.1.9), encoded by Thexy_1634 or Thexy_1537. KEGG R02196.
- 3-methyl-2-oxobutanoate + L-alanine zwitterion <-> L-valine zwitterion + pyruvate in the intracellular. L-Valine:pyruvate aminotransferase (EC 2.6.1.66), encoded by Thexy_1537 or Thexy_1634. KEGG R01215.
- H(+) + 2-oxobutanoate + pyruvate <-> (S)-2-hydroxy-2-ethyl-3-oxobutanoate + CO(2) in the intracellular. pyruvate:2-oxobutanoate acetaldehydetransferase (decarboxylating) (EC 2.2.1.6, 4.1.3.18), encoded by Thexy_0012 or Thexy_0019. KEGG R08648.
- (S)-2-hydroxy-2-ethyl-3-oxobutanoate <-> (R)-3-hydroxy-3-methyl-2-oxopentanoate in the intracellular. (S)-2-Aceto-2-hydroxybutanoate:NADP+ oxidoreductase (isomerizing) (EC 1.1.1.86, 5.4.99.3), encoded by Thexy_0013. KEGG R05069.
- H(+) + 2 pyruvate <-> CO(2) + 2-acetyllactate in the intracellular. pyruvate:pyruvate acetaldehydetransferase (decarboxylating) (EC 2.2.1.6, 4.1.3.18), encoded by Thexy_0012 or Thexy_0019. KEGG R00006, R00226.
- 3-hydroxy-3-methyl-2-oxobutanoate <-> 2-acetyllactate in the intracellular. 2-Acetolactate methylmutase (EC 1.1.1.86, 5.4.99.3), encoded by Thexy_0013. KEGG R03052, R05071.
- H(+) + (2S)-2-isopropyl-3-oxosuccinate(2-) <-> CO(2) + 4-methyl-2-oxopentanoate in the intracellular. R01652 (EC 1.1.1.85), encoded by Thexy_0017. KEGG R01652.
- H2O + citraconate(2-) <-> D-citramalate(2-) in the intracellular. (R)-2-Methylmalate hydro-lyase (EC 4.2.1.35), encoded by Thexy_0015 or Thexy_0016. KEGG R03896.